EColiGenomeScale (ECGS) (anicetdji/metabolic-modelling): Glycerophospholipid metabolism (part 1 of 2)
Organism: an organism or community that the file does not name
248 reactions.
The model file names no subsystems; reactions are grouped by the subsystem or pathway that their identifiers have in BiGG, VMH, KEGG or MetaCyc, so a group may be only a fragment of its pathway.

1. Acyl-(acyl carrier protein):phosphate acyltransferase (C12:0)
   Dodecanoyl-ACP(n-C12:0ACP) + H+ + Phosphate -> acylcarrierprotein + Dodecanoly-phosphate(n-C12:0)  (cytosol)

2. Acyl-phosphate:glycerol-3-phosphate acyltransferase (C12:0)
   Dodecanoly-phosphate(n-C12:0) + Glycerol3-phosphate -> 1-dodecanoyl-sn-glycerol3-phosphate + H+ + Phosphate  (cytosol)

3. 1-tetradecanoyl-sn-glycerol 3-phosphate O-acyltransferase (n-C12:0), EC 2.3.1.51
   1-dodecanoyl-sn-glycerol3-phosphate + Dodecanoyl-ACP(n-C12:0ACP) -> acylcarrierprotein + 1,2-didodecanoyl-sn-glycerol3-phosphate  (cytosol)

4. CDP-diacylglycerol synthetase (n-C12:0), EC 2.7.7.41
   CTP + H+ + 1,2-didodecanoyl-sn-glycerol3-phosphate -> CDP-1,2-didodecanoylglycerol + Diphosphate  (cytosol)

5. CDP-Diacylglycerol pyrophostatase (n-C12:0), EC 3.6.1.26
   CDP-1,2-didodecanoylglycerol + H2O -> CMP + 2 H+ + 1,2-didodecanoyl-sn-glycerol3-phosphate  (cytosol)

6. Phosphatidate phosphatase (n-C12:0)
   H2O + 1,2-didodecanoyl-sn-glycerol3-phosphate -> 1,2-Diacyl-sn-glycerol(didodecanoyl,n-C12:0) + Phosphate  (cytosol)

7. Diacylglycerol kinase (n-C12:0)
   1,2-Diacyl-sn-glycerol(didodecanoyl,n-C12:0) + ATP -> ADP + H+ + 1,2-didodecanoyl-sn-glycerol3-phosphate  (cytosol)

8. Phosphatidylglycerol synthase (n-C12:0), EC 2.7.8.5
   CDP-1,2-didodecanoylglycerol + Glycerol3-phosphate -> CMP + H+ + Phosphatidylglycerophosphate(didodecanoyl,n-C12:0)  (cytosol)

9. Phosphatidylglycerol phosphate phosphatase (n-C14:0), EC 3.1.3.27
   H2O + Phosphatidylglycerophosphate(didodecanoyl,n-C12:0) -> Phosphatidylglycerol(didodecanoyl,n-C12:0) + Phosphate  (cytosol)

10. Lysophospholipase L2 (acyltransferase, 2-acyl-glycerophosphoethanolamine, n-C12:0)
   2-Acyl-sn-glycero-3-phosphoethanolamine(n-C12:0) + Phosphatidylglycerol(didodecanoyl,n-C12:0) -> acylphosphatidylglycerol(n-C12:0) + sn-Glycero-3-phosphoethanolamine  (cytosol)

11. Glycerophosphodiester phosphodiesterase (Glycerophosphoethanolamine), EC 3.1.4.2, 3.1.4.46
   sn-Glycero-3-phosphoethanolamine + H2O -> Ethanolamine + Glycerol3-phosphate + H+  (cytosol)

12. Acyl-phosphate:glycerol-3-phosphate acyltransferase (C14:0)
   Glycerol3-phosphate + Tetradecanoyl-phosphate(n-C14:0) -> 1-tetradecanoyl-sn-glycerol3-phosphate + H+ + Phosphate  (cytosol)

13. 1-tetradecanoyl-sn-glycerol 3-phosphate O-acyltransferase (n-C14:0), EC 2.3.1.51
   1-tetradecanoyl-sn-glycerol3-phosphate + Myristoyl-ACP(n-C14:0ACP) -> acylcarrierprotein + 1,2-ditetradecanoyl-sn-glycerol3-phosphate  (cytosol)

14. CDP-diacylglycerol synthetase (n-C14:0), EC 2.7.7.41
   CTP + H+ + 1,2-ditetradecanoyl-sn-glycerol3-phosphate -> CDP-1,2-ditetradecanoylglycerol + Diphosphate  (cytosol)

15. CDP-Diacylglycerol pyrophostatase (n-C14:0), EC 3.6.1.26
   CDP-1,2-ditetradecanoylglycerol + H2O -> CMP + 2 H+ + 1,2-ditetradecanoyl-sn-glycerol3-phosphate  (cytosol)

16. Phosphatidate phosphatase (n-C14:0)
   H2O + 1,2-ditetradecanoyl-sn-glycerol3-phosphate -> 1,2-Diacyl-sn-glycerol(ditetradecanoyl,n-C14:0) + Phosphate  (cytosol)

17. Diacylglycerol kinase (n-C14:0)
   1,2-Diacyl-sn-glycerol(ditetradecanoyl,n-C14:0) + ATP -> ADP + H+ + 1,2-ditetradecanoyl-sn-glycerol3-phosphate  (cytosol)

18. Phosphatidylglycerol synthase (n-C14:0)
   CDP-1,2-ditetradecanoylglycerol + Glycerol3-phosphate -> CMP + H+ + Phosphatidylglycerophosphate(ditetradecanoyl,n-C14:0)  (cytosol)

19. Phosphatidylglycerol phosphate phosphatase (n-C14:0)
   H2O + Phosphatidylglycerophosphate(ditetradecanoyl,n-C14:0) -> Phosphatidylglycerol(ditetradecanoyl,n-C14:0) + Phosphate  (cytosol)

20. Lysophospholipase L2 (acyltransferase, 2-acyl-glycerophosphoethanolamine, n-C14:0)
   2-Acyl-sn-glycero-3-phosphoethanolamine(n-C14:0) + Phosphatidylglycerol(ditetradecanoyl,n-C14:0) -> acylphosphatidylglycerol(n-C14:0) + sn-Glycero-3-phosphoethanolamine  (cytosol)

21. Lysophospholipase L2 (acyltransferase, 2-acyl-glycerophosphoglycerol, n-C14:0)
   2-Acyl-sn-glycero-3-phosphoglycerol(n-C14:0) + Phosphatidylglycerol(ditetradecanoyl,n-C14:0) -> acylphosphatidylglycerol(n-C14:0) + Glycerophosphoglycerol  (cytosol)

22. Glycerophosphodiester phosphodiesterase (Glycerophosphoglycerol), EC 3.1.4.46
   Glycerophosphoglycerol + H2O -> Glycerol + Glycerol3-phosphate + H+  (cytosol)

23. Acyl-phosphate:glycerol-3-phosphate acyltransferase (C14:1)
   Glycerol3-phosphate + Tetradecanoyl-phosphate(n-C14:1) -> 1-tetradec-7-enoyl-sn-glycerol3-phosphate + H+ + Phosphate  (cytosol)

24. 1-tetradec-7-enoyl-sn-glycerol 3-phosphate O-acyltransferase (n-C14:1), EC 2.3.1.51
   1-tetradec-7-enoyl-sn-glycerol3-phosphate + cis-tetradec-7-enoyl-[acyl-carrierprotein](n-C14:1) -> acylcarrierprotein + 1,2-ditetradec-7-enoyl-sn-glycerol3-phosphate  (cytosol)

25. CDP-diacylglycerol synthetase (n-C14:1), EC 2.7.7.41
   CTP + H+ + 1,2-ditetradec-7-enoyl-sn-glycerol3-phosphate -> CDP-1,2-ditetradec-7-enoylglycerol + Diphosphate  (cytosol)

26. CDP-Diacylglycerol pyrophostatase (n-C14:1), EC 3.6.1.26
   CDP-1,2-ditetradec-7-enoylglycerol + H2O -> CMP + 2 H+ + 1,2-ditetradec-7-enoyl-sn-glycerol3-phosphate  (cytosol)

27. Phosphatidate phosphatase (n-C14:1)
   H2O + 1,2-ditetradec-7-enoyl-sn-glycerol3-phosphate -> 1,2-Diacyl-sn-glycerol(ditetradec-7-enoyl,n-C14:1) + Phosphate  (cytosol)

28. Diacylglycerol kinase (n-C14:1)
   1,2-Diacyl-sn-glycerol(ditetradec-7-enoyl,n-C14:1) + ATP -> ADP + H+ + 1,2-ditetradec-7-enoyl-sn-glycerol3-phosphate  (cytosol)

29. Phosphatidylglycerol synthase (n-C14:1)
   CDP-1,2-ditetradec-7-enoylglycerol + Glycerol3-phosphate -> CMP + H+ + Phosphatidylglycerophosphate(ditetradec-7-enoyl,n-C14:1)  (cytosol)

30. Phosphatidylglycerol phosphate phosphatase (n-C14:1)
   H2O + Phosphatidylglycerophosphate(ditetradec-7-enoyl,n-C14:1) -> Phosphatidylglycerol(ditetradec-7-enoyl,n-C14:1) + Phosphate  (cytosol)

31. Lysophospholipase L2 (acyltransferase, 2-acyl-glycerophosphoethanolamine, n-C14:1)
   2-Acyl-sn-glycero-3-phosphoethanolamine(n-C14:1) + Phosphatidylglycerol(ditetradec-7-enoyl,n-C14:1) -> acylphosphatidylglycerol(n-C14:1) + sn-Glycero-3-phosphoethanolamine  (cytosol)

32. Lysophospholipase L2 (acyltransferase, 2-acyl-glycerophosphoglycerol, n-C14:1)
   2-Acyl-sn-glycero-3-phosphoglycerol(n-C14:1) + Phosphatidylglycerol(ditetradec-7-enoyl,n-C14:1) -> acylphosphatidylglycerol(n-C14:1) + Glycerophosphoglycerol  (cytosol)

33. Phosphatidylserine syntase (n-C14:1)
   CDP-1,2-ditetradec-7-enoylglycerol + L-Serine -> CMP + H+ + phosphatidylserine(ditetradec-7-enoyl,n-C14:1)  (cytosol)

34. Phosphatidylserine decarboxylase (n-C14:1)
   H+ + phosphatidylserine(ditetradec-7-enoyl,n-C14:1) -> CO2 + phosphatidylethanolamine(ditetradec-7-enoyl,n-C14:1)  (cytosol)

35. Acyl-phosphate:glycerol-3-phosphate acyltransferase (C16:0)
   Glycerol3-phosphate + Hexadecanoyl-phosphate(n-C16:0) -> 1-hexadecanoyl-sn-glycerol3-phosphate + H+ + Phosphate  (cytosol)

36. 1-hexadecanoyl-sn-glycerol 3-phosphate O-acyltransferase (n-C16:0), EC 2.3.1.51
   1-hexadecanoyl-sn-glycerol3-phosphate + Palmitoyl-ACP(n-C16:0ACP) -> acylcarrierprotein + 1,2-dihexadecanoyl-sn-glycerol3-phosphate  (cytosol)

37. CDP-diacylglycerol synthetase (n-C16:0), EC 2.7.7.41
   CTP + H+ + 1,2-dihexadecanoyl-sn-glycerol3-phosphate -> CDP-1,2-dihexadecanoylglycerol + Diphosphate  (cytosol)

38. CDP-Diacylglycerol pyrophostatase (n-C16:0), EC 3.6.1.26
   CDP-1,2-dihexadecanoylglycerol + H2O -> CMP + 2 H+ + 1,2-dihexadecanoyl-sn-glycerol3-phosphate  (cytosol)

39. Phosphatidate phosphatase (n-C16:0), EC 3.1.3.4
   H2O + 1,2-dihexadecanoyl-sn-glycerol3-phosphate -> 1,2-Diacyl-sn-glycerol(dihexadecanoyl,n-C16:0) + Phosphate  (cytosol)

40. Diacylglycerol kinase (n-C16:0), EC 2.7.1.107
   1,2-Diacyl-sn-glycerol(dihexadecanoyl,n-C16:0) + ATP -> ADP + H+ + 1,2-dihexadecanoyl-sn-glycerol3-phosphate  (cytosol)

41. Phosphatidylglycerol synthase (n-C16:0), EC 2.7.8.5
   CDP-1,2-dihexadecanoylglycerol + Glycerol3-phosphate -> CMP + H+ + Phosphatidylglycerophosphate(dihexadecanoyl,n-C16:0)  (cytosol)

42. Phosphatidylglycerol phosphate phosphatase (n-C16:0), EC 3.1.3.27
   H2O + Phosphatidylglycerophosphate(dihexadecanoyl,n-C16:0) -> Phosphatidylglycerol(dihexadecanoyl,n-C16:0) + Phosphate  (cytosol)

43. Lysophospholipase L2 (acyltransferase, 2-acyl-glycerophosphoethanolamine, n-C16:0)
   2-Acyl-sn-glycero-3-phosphoethanolamine(n-C16:0) + Phosphatidylglycerol(dihexadecanoyl,n-C16:0) -> acylphosphatidylglycerol(n-C16:0) + sn-Glycero-3-phosphoethanolamine  (cytosol)

44. Lysophospholipase L2 (acyltransferase, 2-acyl-glycerophosphoglycerol, n-C16:0)
   2-Acyl-sn-glycero-3-phosphoglycerol(n-C16:0) + Phosphatidylglycerol(dihexadecanoyl,n-C16:0) -> acylphosphatidylglycerol(n-C16:0) + Glycerophosphoglycerol  (cytosol)

45. Phosphatidylserine syntase (n-C16:0), EC 2.7.8.8
   CDP-1,2-dihexadecanoylglycerol + L-Serine -> CMP + H+ + phosphatidylserine(dihexadecanoyl,n-C16:0)  (cytosol)

46. Phosphatidylserine decarboxylase (n-C16:0), EC 4.1.1.65
   H+ + phosphatidylserine(dihexadecanoyl,n-C16:0) -> CO2 + phosphatidylethanolamine(dihexadecanoyl,n-C16:0)  (cytosol)

47. Acyl-phosphate:glycerol-3-phosphate acyltransferase (C16:1)
   Glycerol3-phosphate + Hexadecanoyl-phosphate(n-C16:1) -> 1-hexadec-9-enoyl-sn-glycerol3-phosphate + H+ + Phosphate  (cytosol)

48. 1-hexadec-7-enoyl-sn-glycerol 3-phosphate O-acyltransferase (n-C16:1), EC 2.3.1.51
   1-hexadec-9-enoyl-sn-glycerol3-phosphate + cis-hexadec-9-enoyl-[acyl-carrierprotein](n-C16:1) -> acylcarrierprotein + 1,2-dihexadec-9-enoyl-sn-glycerol3-phosphate  (cytosol)

49. CDP-diacylglycerol synthetase (n-C16:1), EC 2.7.7.41
   CTP + H+ + 1,2-dihexadec-9-enoyl-sn-glycerol3-phosphate -> CDP-1,2-dihexadec-9-enoylglycerol + Diphosphate  (cytosol)

50. CDP-Diacylglycerol pyrophostatase (n-C16:1), EC 3.6.1.26
   CDP-1,2-dihexadec-9-enoylglycerol + H2O -> CMP + 2 H+ + 1,2-dihexadec-9-enoyl-sn-glycerol3-phosphate  (cytosol)

51. Phosphatidate phosphatase (n-C16:1)
   H2O + 1,2-dihexadec-9-enoyl-sn-glycerol3-phosphate -> 1,2-Diacyl-sn-glycerol(dihexadec-9-enoyl,n-C16:1) + Phosphate  (cytosol)

52. Diacylglycerol kinase (n-C16:1)
   1,2-Diacyl-sn-glycerol(dihexadec-9-enoyl,n-C16:1) + ATP -> ADP + H+ + 1,2-dihexadec-9-enoyl-sn-glycerol3-phosphate  (cytosol)

53. Phosphatidylglycerol synthase (n-C16:1), EC 2.7.8.5
   CDP-1,2-dihexadec-9-enoylglycerol + Glycerol3-phosphate -> CMP + H+ + Phosphatidylglycerophosphate(dihexadec-9-enoyl,n-C16:1)  (cytosol)

54. Phosphatidylglycerol phosphate phosphatase (n-C16:1), EC 3.1.3.27
   H2O + Phosphatidylglycerophosphate(dihexadec-9-enoyl,n-C16:1) -> Phosphatidylglycerol(dihexadec-9-enoyl,n-C16:1) + Phosphate  (cytosol)

55. Cyclopropane fatty acid synthase (Phosphatidylglycerol, n-C16:0), EC 2.1.1.79
   2 S-Adenosyl-L-methionine + Phosphatidylglycerol(dihexadec-9-enoyl,n-C16:1) -> 2 S-Adenosyl-L-homocysteine + cyclopropanephosphatidylglycerol(dihexadec-9,10-cyclo-anoyl,n-C16:0cyclo) + 2 H+  (cytosol)

56. Lysophospholipase L2 (acyltransferase, 2-acyl-glycerophosphoethanolamine, n-C16:1)
   2-Acyl-sn-glycero-3-phosphoethanolamine(n-C16:1) + Phosphatidylglycerol(dihexadec-9-enoyl,n-C16:1) -> acylphosphatidylglycerol(n-C16:1) + sn-Glycero-3-phosphoethanolamine  (cytosol)

57. Lysophospholipase L2 (acyltransferase, 2-acyl-glycerophosphoglycerol, n-C16:1)
   2-Acyl-sn-glycero-3-phosphoglycerol(n-C16:1) + Phosphatidylglycerol(dihexadec-9-enoyl,n-C16:1) -> acylphosphatidylglycerol(n-C16:1) + Glycerophosphoglycerol  (cytosol)

58. Phosphatidylserine syntase (n-C16:1), EC 2.7.8.8
   CDP-1,2-dihexadec-9-enoylglycerol + L-Serine -> CMP + H+ + phosphatidylserine(dihexadec-9-enoyl,n-C16:1)  (cytosol)

59. Phosphatidylserine decarboxylase (n-C16:1), EC 4.1.1.65
   H+ + phosphatidylserine(dihexadec-9-enoyl,n-C16:1) -> CO2 + phosphatidylethanolamine(dihexadec-9enoyl,n-C16:1)  (cytosol)

60. Cyclopropane fatty acid synthase (Phosphatidylethanolamine, n-C16:0), EC 2.1.1.79
   2 S-Adenosyl-L-methionine + phosphatidylethanolamine(dihexadec-9enoyl,n-C16:1) -> 2 S-Adenosyl-L-homocysteine + cyclopropanephosphatidylethanolamine(dihexadec-9,10-cyclo-anoyl,n-C16:0cyclo) + 2 H+  (cytosol)

61. Acyl-phosphate:glycerol-3-phosphate acyltransferase (C18:0)
   Glycerol3-phosphate + Octadecanoyl-phosphate(n-C18:0) -> 1-octadecanoyl-sn-glycerol3-phosphate + H+ + Phosphate  (cytosol)

62. 1-octadecanoyl-sn-glycerol 3-phosphate O-acyltransferase (n-C18:0), EC 2.3.1.51
   1-octadecanoyl-sn-glycerol3-phosphate + Octadecanoyl-ACP(n-C18:0ACP) -> acylcarrierprotein + 1,2-dioctadecanoyl-sn-glycerol3-phosphate  (cytosol)

63. CDP-diacylglycerol synthetase (n-C18:0), EC 2.7.7.41
   CTP + H+ + 1,2-dioctadecanoyl-sn-glycerol3-phosphate -> CDP-1,2-dioctadecanoylglycerol + Diphosphate  (cytosol)

64. CDP-Diacylglycerol pyrophostatase (n-C18:0), EC 3.6.1.26
   CDP-1,2-dioctadecanoylglycerol + H2O -> CMP + 2 H+ + 1,2-dioctadecanoyl-sn-glycerol3-phosphate  (cytosol)

65. Phosphatidate phosphatase (n-C18:0)
   H2O + 1,2-dioctadecanoyl-sn-glycerol3-phosphate -> 1,2-Diacyl-sn-glycerol(dioctadecanoyl,n-C18:0) + Phosphate  (cytosol)

66. Diacylglycerol kinase (n-C18:0)
   1,2-Diacyl-sn-glycerol(dioctadecanoyl,n-C18:0) + ATP -> ADP + H+ + 1,2-dioctadecanoyl-sn-glycerol3-phosphate  (cytosol)

67. Phosphatidylglycerol synthase (n-C18:0), EC 2.7.8.5
   CDP-1,2-dioctadecanoylglycerol + Glycerol3-phosphate -> CMP + H+ + Phosphatidylglycerophosphate(dioctadecanoyl,n-C18:0)  (cytosol)

68. Phosphatidylglycerol phosphate phosphatase (n-C18:0), EC 3.1.3.27
   H2O + Phosphatidylglycerophosphate(dioctadecanoyl,n-C18:0) -> Phosphatidylglycerol(dioctadecanoyl,n-C18:0) + Phosphate  (cytosol)

69. Lysophospholipase L2 (acyltransferase, 2-acyl-glycerophosphoethanolamine, n-C18:0)
   2-Acyl-sn-glycero-3-phosphoethanolamine(n-C18:0) + Phosphatidylglycerol(dioctadecanoyl,n-C18:0) -> acylphosphatidylglycerol(n-C18:0) + sn-Glycero-3-phosphoethanolamine  (cytosol)

70. Lysophospholipase L2 (acyltransferase, 2-acyl-glycerophosphoglycerol, n-C18:0)
   2-Acyl-sn-glycero-3-phosphoglycerol(n-C18:0) + Phosphatidylglycerol(dioctadecanoyl,n-C18:0) -> acylphosphatidylglycerol(n-C18:0) + Glycerophosphoglycerol  (cytosol)

71. Phosphatidylserine syntase (n-C18:0), EC 2.7.8.8
   CDP-1,2-dioctadecanoylglycerol + L-Serine -> CMP + H+ + phosphatidylserine(dioctadecanoyl,n-C18:0)  (cytosol)

72. Phosphatidylserine decarboxylase (n-C18:0), EC 4.1.1.65
   H+ + phosphatidylserine(dioctadecanoyl,n-C18:0) -> CO2 + phosphatidylethanolamine(dioctadecanoyl,n-C18:0)  (cytosol)

73. Acyl-phosphate:glycerol-3-phosphate acyltransferase (C18:1)
   Glycerol3-phosphate + Octadecanoyl-phosphate(n-C18:1) -> 1-octadec-11-enoyl-sn-glycerol3-phosphate + H+ + Phosphate  (cytosol)

74. 1-octadec-7-enoyl-sn-glycerol 3-phosphate O-acyltransferase (n-C18:1), EC 2.3.1.51
   1-octadec-11-enoyl-sn-glycerol3-phosphate + cis-octadec-11-enoyl-[acyl-carrierprotein](n-C18:1) -> acylcarrierprotein + 1,2-dioctadec-11-enoyl-sn-glycerol3-phosphate  (cytosol)

75. CDP-diacylglycerol synthetase (n-C18:1), EC 2.7.7.41
   CTP + H+ + 1,2-dioctadec-11-enoyl-sn-glycerol3-phosphate -> CDP-1,2-dioctadec-11-enoylglycerol + Diphosphate  (cytosol)

76. CDP-Diacylglycerol pyrophostatase (n-C18:1), EC 3.6.1.26
   CDP-1,2-dioctadec-11-enoylglycerol + H2O -> CMP + 2 H+ + 1,2-dioctadec-11-enoyl-sn-glycerol3-phosphate  (cytosol)

77. Phosphatidate phosphatase (n-C18:1)
   H2O + 1,2-dioctadec-11-enoyl-sn-glycerol3-phosphate -> 1,2-Diacyl-sn-glycerol(dioctadec-11-enoyl,n-C18:1) + Phosphate  (cytosol)

78. Diacylglycerol kinase (n-C18:1)
   1,2-Diacyl-sn-glycerol(dioctadec-11-enoyl,n-C18:1) + ATP -> ADP + H+ + 1,2-dioctadec-11-enoyl-sn-glycerol3-phosphate  (cytosol)

79. Phosphatidylglycerol synthase (n-C18:1), EC 2.7.8.5
   CDP-1,2-dioctadec-11-enoylglycerol + Glycerol3-phosphate -> CMP + H+ + Phosphatidylglycerophosphate(dioctadec-11-enoyl,n-C18:1)  (cytosol)

80. Phosphatidylglycerol phosphate phosphatase (n-C18:1), EC 3.1.3.27
   H2O + Phosphatidylglycerophosphate(dioctadec-11-enoyl,n-C18:1) -> Phosphatidylglycerol(dioctadec-11-enoyl,n-C18:1) + Phosphate  (cytosol)

81. Cyclopropane fatty acid synthase (Phosphatidylglycerol, n-C18:0), EC 2.1.1.79
   2 S-Adenosyl-L-methionine + Phosphatidylglycerol(dioctadec-11-enoyl,n-C18:1) -> 2 S-Adenosyl-L-homocysteine + cyclopropanephosphatidylglycerol(dioctadec-11,12-cyclo-anoyl,n-C18:0cyclo) + 2 H+  (cytosol)

82. Lysophospholipase L2 (acyltransferase, 2-acyl-glycerophosphoethanolamine, n-C18:1)
   2-Acyl-sn-glycero-3-phosphoethanolamine(n-C18:1) + Phosphatidylglycerol(dioctadec-11-enoyl,n-C18:1) -> acylphosphatidylglycerol(n-C18:1) + sn-Glycero-3-phosphoethanolamine  (cytosol)

83. Lysophospholipase L2 (acyltransferase, 2-acyl-glycerophosphoglycerol, n-C18:1)
   2-Acyl-sn-glycero-3-phosphoglycerol(n-C18:1) + Phosphatidylglycerol(dioctadec-11-enoyl,n-C18:1) -> acylphosphatidylglycerol(n-C18:1) + Glycerophosphoglycerol  (cytosol)

84. Phosphatidylserine syntase (n-C18:1), EC 2.7.8.8
   CDP-1,2-dioctadec-11-enoylglycerol + L-Serine -> CMP + H+ + phosphatidylserine(dioctadec-11-enoyl,n-C18:1)  (cytosol)

85. Phosphatidylserine decarboxylase (n-C18:1), EC 4.1.1.65
   H+ + phosphatidylserine(dioctadec-11-enoyl,n-C18:1) -> CO2 + phosphatidylethanolamine(dioctadec-11-enoyl,n-C18:1)  (cytosol)

86. Cyclopropane fatty acid synthase (Phosphatidylethanolamine, n-C18:0), EC 2.1.1.79
   2 S-Adenosyl-L-methionine + phosphatidylethanolamine(dioctadec-11-enoyl,n-C18:1) -> 2 S-Adenosyl-L-homocysteine + cyclopropanephosphatidylethanolamine(dioctadec-11,12-cyclo-anoyl,n-C18:0cyclo) + 2 H+  (cytosol)

87. Glycerol-3-phosphate acyltransferase (C12:0), EC 2.3.1.15
   Dodecanoyl-ACP(n-C12:0ACP) + Glycerol3-phosphate -> 1-dodecanoyl-sn-glycerol3-phosphate + acylcarrierprotein  (cytosol)

88. Glycerol-3-phosphate acyltransferase (C14:0), EC 2.3.1.15
   Glycerol3-phosphate + Myristoyl-ACP(n-C14:0ACP) -> 1-tetradecanoyl-sn-glycerol3-phosphate + acylcarrierprotein  (cytosol)

89. Glycerol-3-phosphate acyltransferase (C14:1), EC 2.3.1.15
   Glycerol3-phosphate + cis-tetradec-7-enoyl-[acyl-carrierprotein](n-C14:1) -> 1-tetradec-7-enoyl-sn-glycerol3-phosphate + acylcarrierprotein  (cytosol)

90. Glycerol-3-phosphate acyltransferase (C16:0), EC 2.3.1.15
   Glycerol3-phosphate + Palmitoyl-ACP(n-C16:0ACP) -> 1-hexadecanoyl-sn-glycerol3-phosphate + acylcarrierprotein  (cytosol)

91. Glycerol-3-phosphate acyltransferase (C16:1), EC 2.3.1.15
   Glycerol3-phosphate + cis-hexadec-9-enoyl-[acyl-carrierprotein](n-C16:1) -> 1-hexadec-9-enoyl-sn-glycerol3-phosphate + acylcarrierprotein  (cytosol)

92. Glycerol-3-phosphate acyltransferase (C18:0), EC 2.3.1.15
   Glycerol3-phosphate + Octadecanoyl-ACP(n-C18:0ACP) -> 1-octadecanoyl-sn-glycerol3-phosphate + acylcarrierprotein  (cytosol)

93. Glycerol-3-phosphate acyltransferase (C18:1), EC 2.3.1.15
   Glycerol3-phosphate + cis-octadec-11-enoyl-[acyl-carrierprotein](n-C18:1) -> 1-octadec-11-enoyl-sn-glycerol3-phosphate + acylcarrierprotein  (cytosol)

94. Phosphatidylserine syntase (n-C14:0)
   CDP-1,2-ditetradecanoylglycerol + L-Serine -> CMP + H+ + phosphatidylserine(ditetradecanoyl,n-C14:0)  (cytosol)

95. Phosphatidylserine decarboxylase (n-C14:0)
   H+ + phosphatidylserine(ditetradecanoyl,n-C14:0) -> CO2 + phosphatidylethanolamine(ditetradecanoyl,n-C14:0)  (cytosol)

96. Lysophospholipase L2 (acyltransferase, 2-acyl-glycerophosphoglycerol, n-C12:0)
   2-Acyl-sn-glycero-3-phosphoglycerol(n-C12:0) + Phosphatidylglycerol(didodecanoyl,n-C12:0) -> acylphosphatidylglycerol(n-C12:0) + Glycerophosphoglycerol  (cytosol)

97. Phosphatidylserine syntase (n-C12:0), EC 2.7.8.8
   CDP-1,2-didodecanoylglycerol + L-Serine -> CMP + H+ + phosphatidylserine(didodecanoyl,n-C12:0)  (cytosol)

98. Phosphatidylserine decarboxylase (n-C12:0), EC 4.1.1.65
   H+ + phosphatidylserine(didodecanoyl,n-C12:0) -> CO2 + phosphatidylethanolamine(didodecanoyl,n-C12:0)  (cytosol)

99. Acylphosphatase (C12:0)
   Dodecanoly-phosphate(n-C12:0) + H2O -> Dodecanoate(n-C12:0) + 2 H+ + Phosphate  (cytosol)

100. 2-acyl-glycerophospho-ethanolamine acyltransferase (n-C12:0)
   2-Acyl-sn-glycero-3-phosphoethanolamine(n-C12:0) + ATP + Dodecanoate(n-C12:0) -> AMP + phosphatidylethanolamine(didodecanoyl,n-C12:0) + Diphosphate  (cytosol)

101. 2-acyl-glycerophospho-glycerol acyltransferase (n-C12:0)
   2-Acyl-sn-glycero-3-phosphoglycerol(n-C12:0) + ATP + Dodecanoate(n-C12:0) -> AMP + Phosphatidylglycerol(didodecanoyl,n-C12:0) + Diphosphate  (cytosol)

102. Acyl-(acyl carrier protein):phosphate acyltransferase (C14:0)
   H+ + Myristoyl-ACP(n-C14:0ACP) + Phosphate -> acylcarrierprotein + Tetradecanoyl-phosphate(n-C14:0)  (cytosol)

103. Acylphosphatase (C14:0)
   H2O + Tetradecanoyl-phosphate(n-C14:0) -> 2 H+ + Phosphate + tetradecanoate(n-C14:0)  (cytosol)

104. 2-acyl-glycerophospho-ethanolamine acyltransferase (n-C14:0)
   2-Acyl-sn-glycero-3-phosphoethanolamine(n-C14:0) + ATP + tetradecanoate(n-C14:0) -> AMP + phosphatidylethanolamine(ditetradecanoyl,n-C14:0) + Diphosphate  (cytosol)

105. 2-acyl-glycerophospho-glycerol acyltransferase (n-C14:0)
   2-Acyl-sn-glycero-3-phosphoglycerol(n-C14:0) + ATP + tetradecanoate(n-C14:0) -> AMP + Phosphatidylglycerol(ditetradecanoyl,n-C14:0) + Diphosphate  (cytosol)

106. Acyl-(acyl carrier protein):phosphate acyltransferase (C14:1)
   H+ + Phosphate + cis-tetradec-7-enoyl-[acyl-carrierprotein](n-C14:1) -> acylcarrierprotein + Tetradecanoyl-phosphate(n-C14:1)  (cytosol)

107. Acylphosphatase (C14:1)
   H2O + Tetradecanoyl-phosphate(n-C14:1) -> 2 H+ + Phosphate + tetradecenoate(n-C14:1)  (cytosol)

108. 2-acyl-glycerophospho-ethanolamine acyltransferase (n-C14:1)
   2-Acyl-sn-glycero-3-phosphoethanolamine(n-C14:1) + ATP + tetradecenoate(n-C14:1) -> AMP + phosphatidylethanolamine(ditetradec-7-enoyl,n-C14:1) + Diphosphate  (cytosol)

109. 2-acyl-glycerophospho-glycerol acyltransferase (n-C14:1)
   2-Acyl-sn-glycero-3-phosphoglycerol(n-C14:1) + ATP + tetradecenoate(n-C14:1) -> AMP + Phosphatidylglycerol(ditetradec-7-enoyl,n-C14:1) + Diphosphate  (cytosol)

110. Acyl-(acyl carrier protein):phosphate acyltransferase (C16:0)
   H+ + Palmitoyl-ACP(n-C16:0ACP) + Phosphate -> acylcarrierprotein + Hexadecanoyl-phosphate(n-C16:0)  (cytosol)

111. Acylphosphatase (C16:0)
   H2O + Hexadecanoyl-phosphate(n-C16:0) -> 2 H+ + Hexadecanoate(n-C16:0) + Phosphate  (cytosol)

112. 2-acyl-glycerophospho-ethanolamine acyltransferase (n-C16:0), EC 2.3.1.40
   2-Acyl-sn-glycero-3-phosphoethanolamine(n-C16:0) + ATP + Hexadecanoate(n-C16:0) -> AMP + phosphatidylethanolamine(dihexadecanoyl,n-C16:0) + Diphosphate  (cytosol)

113. 2-acyl-glycerophospho-glycerol acyltransferase (n-C16:0)
   2-Acyl-sn-glycero-3-phosphoglycerol(n-C16:0) + ATP + Hexadecanoate(n-C16:0) -> AMP + Phosphatidylglycerol(dihexadecanoyl,n-C16:0) + Diphosphate  (cytosol)

114. Acyl-(acyl carrier protein):phosphate acyltransferase (C16:1)
   H+ + cis-hexadec-9-enoyl-[acyl-carrierprotein](n-C16:1) + Phosphate -> acylcarrierprotein + Hexadecanoyl-phosphate(n-C16:1)  (cytosol)

115. Acylphosphatase (C16:1)
   H2O + Hexadecanoyl-phosphate(n-C16:1) -> 2 H+ + Hexadecenoate(n-C16:1) + Phosphate  (cytosol)

116. 2-acyl-glycerophospho-ethanolamine acyltransferase (n-C16:1)
   2-Acyl-sn-glycero-3-phosphoethanolamine(n-C16:1) + ATP + Hexadecenoate(n-C16:1) -> AMP + phosphatidylethanolamine(dihexadec-9enoyl,n-C16:1) + Diphosphate  (cytosol)

117. 2-acyl-glycerophospho-glycerol acyltransferase (n-C16:1)
   2-Acyl-sn-glycero-3-phosphoglycerol(n-C16:1) + ATP + Hexadecenoate(n-C16:1) -> AMP + Phosphatidylglycerol(dihexadec-9-enoyl,n-C16:1) + Diphosphate  (cytosol)

118. Acyl-(acyl carrier protein):phosphate acyltransferase (C18:0)
   H+ + Octadecanoyl-ACP(n-C18:0ACP) + Phosphate -> acylcarrierprotein + Octadecanoyl-phosphate(n-C18:0)  (cytosol)

119. Acylphosphatase (C18:0)
   H2O + Octadecanoyl-phosphate(n-C18:0) -> 2 H+ + octadecanoate(n-C18:0) + Phosphate  (cytosol)

120. 2-acyl-glycerophospho-ethanolamine acyltransferase (n-C18:0), EC 2.3.1.40
   2-Acyl-sn-glycero-3-phosphoethanolamine(n-C18:0) + ATP + octadecanoate(n-C18:0) -> AMP + phosphatidylethanolamine(dioctadecanoyl,n-C18:0) + Diphosphate  (cytosol)

121. 2-acyl-glycerophospho-glycerol acyltransferase (n-C18:0)
   2-Acyl-sn-glycero-3-phosphoglycerol(n-C18:0) + ATP + octadecanoate(n-C18:0) -> AMP + Phosphatidylglycerol(dioctadecanoyl,n-C18:0) + Diphosphate  (cytosol)

122. Acyl-(acyl carrier protein):phosphate acyltransferase (C18:1)
   H+ + cis-octadec-11-enoyl-[acyl-carrierprotein](n-C18:1) + Phosphate -> acylcarrierprotein + Octadecanoyl-phosphate(n-C18:1)  (cytosol)

123. Acylphosphatase (C18:1)
   H2O + Octadecanoyl-phosphate(n-C18:1) -> 2 H+ + octadecenoate(n-C18:1) + Phosphate  (cytosol)

124. 2-acyl-glycerophospho-ethanolamine acyltransferase (n-C18:1)
   2-Acyl-sn-glycero-3-phosphoethanolamine(n-C18:1) + ATP + octadecenoate(n-C18:1) -> AMP + phosphatidylethanolamine(dioctadec-11-enoyl,n-C18:1) + Diphosphate  (cytosol)